One subsystem of model (SysBioChalmers/EnzymeConstrained_humanModels), a genome-scale metabolic model of Homo sapiens: 52 reactions and 33 genes.

reaction | equation | compartment | EC | gene rule | PMID
NADP-Retinol Dehydrogenase | NADP+ + retinol -> H+ + NADPH + retinal | endoplasmic reticulum | 1.1.1.300 | RDH11 or RDH10 or DHRS3 | -
HMR_6649 | H+ + NADPH + O2 + retinal -> 4-OH-retinal + H2O + NADP+ | endoplasmic reticulum | 1.14.14.1 | CYP1A2 | 9647871
HMR_6650 | retinal -> 9-cis-retinal | endoplasmic reticulum | - | RBP1 | 9647871
HMR_6654 | 9-cis-retinal + H+ + NADPH + O2 -> 4-OH-9-cis-retinal + H2O + NADP+ | endoplasmic reticulum | 1.14.14.1 | CYP1A2 | 9647871
HMR_6656 | 4-OH-9-cis-retinal + NADPH + O2 -> 4-oxo-9-cis-retinal + H+ + H2O + NADP+ | endoplasmic reticulum | 1.14.14.1 | CYP1A2 | -
HMR_6673 | 13-cis-retinal <-> retinal | endoplasmic reticulum | - | - | 9647871
Alcohol Dehydrogenase | NAD+ + retinol -> H+ + NADH + retinal | endoplasmic reticulum | 1.1.1.1, 1.1.1.105 | HSD17B6 or RDH5 or ADH5 | -
HMR_6642 | H+ + NADPH + O2 + retinol -> 4-hydroxyvitamin A1 + H2O + NADP+ | endoplasmic reticulum | 1.14.-.- | CYP26B1 | 9581846
HMR_6644 | 9-cis-retinal + H+ + NADH <-> 9-cis-retinol + NAD+ | cytosol | 1.1.1.105 | HSD17B6 or RDH5 or DHRS4 or DHRS4L2 or RBP3 | -
HMR_6655 | 4-OH-9-cis-retinal + NADPH + O2 -> 4-oxo-9-cis-retinal + H+ + H2O + NADP+ | cytosol | 1.14.14.1 | CYP1A2 | -
HMR_6659 | 9-cis-retinoate <-> retinoate | cytosol | - | - | 9647871
HMR_6657 | H+ + NADPH + O2 + retinoate -> 18-hydroxy-all-trans-retinoate + H2O + NADP+ | cytosol | 1.14.14.1 | CYP1B1 or CYP2U1 or CYP2S1 or CYP4F11 | 12091498, 10823918
HMR_6700 | H+ + NADPH + O2 + retinoate -> 4-hydroxy-all-trans-retinoate + H2O + NADP+ | cytosol | 1.14.-.- | CYP26A1 | -
HMR_6702 | 4-hydroxy-all-trans-retinoate + NADPH + O2 -> 4-oxo-all-trans-retinoate + H+ + H2O + NADP+ | cytosol | 1.14.-.- | CYP26B1 | -
HMR_8698 | 2 H+ + NADPH + retinoate <-> H2O + NADP+ + retinal | cytosol | - | - | -
HMR_6651 | retinal -> 11-cis-retinal | cytosol | - | RBP1 | -
HMR_6638 | 11-cis-retinal + H+ + NADH <-> 11-cis-retinol + NAD+ | cytosol | 1.1.1.105 | HSD17B6 or RDH5 or DHRS4 or DHRS4L2 or RBP3 | -
HMR_6639 | 11-cis-retinol + PC-LD pool -> 11-cis-retinyl-palmitate + 1-lysolecithin pool | cytosol | 2.3.1.135, 2.3.1.75 | DGAT2 or RBP1 or DGAT1 | -
HMR_6671 | 11-cis-retinol + palmitoyl-CoA <-> 11-cis-retinyl-palmitate + CoA | cytosol | 2.3.1.75, 2.3.1.76, 2.3.1.135 | DGAT2 or DGAT1 | -
HMR_8709 | 11-cis-retinal + H+ + NADPH <-> 11-cis-retinol + NADP+ | cytosol | 1.1.1.105 | HSD17B6 or RDH5 or DHRS4 or DHRS4L2 or RBP3 | -
HMR_8711 | 11-cis-retinol <-> retinol | cytosol | - | - | -
HMR_6630 | NADP+ + retinol -> H+ + NADPH + retinal | cytosol | 1.1.1.300 | RDH11 or RDH10 or DHRS3 | -
HMR_6690 | APE + H+ + H2O <-> PE-LD pool + retinal | cytosol | - | - | -
HMR_6691 | A2PE-H2 + H2O <-> APE + H+ + retinal | cytosol | - | - | -
HMR_6631 | NAD+ + retinol -> H+ + NADH + retinal | cytosol | 1.1.1.1, 1.1.1.105 | HSD17B6 or RDH5 or ADH5 | -
HMR_6634 | NADPH + O2 + retinol -> 4-oxoretinol + H+ + H2O + NADP+ | cytosol | 1.14.-.- | CYP26A1 | -
HMR_6635 | PC-LD pool + retinol -> 1-lysolecithin pool + retinyl-ester | cytosol | 2.3.1.135, 2.3.1.75 | DGAT2 or RBP1 or DGAT1 | -
HMR_6636 | H2O + retinyl-ester -> fatty acid-retinol pool + retinol | cytosol | 3.1.1.1, 3.1.1.3 | PNPLA4 or LIPE or PNPLA3 or LIPG or DAGLA or RBP4 or DAGLB or CEL or CES2 or PNPLA2 or PNLIPRP2 | -
HMR_6641 | H+ + NADPH + O2 + retinol -> 4-hydroxyvitamin A1 + H2O + NADP+ | cytosol | 1.14.-.- | CYP26B1 | 9581846
HMR_6643 | retinol -> 9-cis-retinol | cytosol | - | RBP1 | -
HMR_6645 | retinol -> 13-cis-retinol | cytosol | - | RBP1 | -
HMR_8710 | 13-cis-retinal + H+ + NADH <-> 13-cis-retinol + NAD+ | cytosol | 1.1.1.315 | RDH5 | -
HMR_6660 | 9-cis-retinoate <-> retinoate | endoplasmic reticulum | - | - | 9647871
HMR_6658 | H+ + NADPH + O2 + retinoate -> 18-hydroxy-all-trans-retinoate + H2O + NADP+ | endoplasmic reticulum | 1.14.14.1 | CYP1B1 or CYP2U1 or CYP2S1 or CYP4F11 | 12091498, 10823918
HMR_6662 | 13-cis-retinoate <-> retinoate | endoplasmic reticulum | - | - | 9647871
HMR_6701 | H+ + NADPH + O2 + retinoate -> 4-hydroxy-all-trans-retinoate + H2O + NADP+ | endoplasmic reticulum | 1.14.-.- | CYP26A1 | -
HMR_6703 | 4-hydroxy-all-trans-retinoate + NADPH + O2 -> 4-oxo-all-trans-retinoate + H+ + H2O + NADP+ | endoplasmic reticulum | 1.14.-.- | CYP26B1 | -
HMR_8713 | retinoate + UDP-glucuronate -> retinoyl-glucuronide + UDP | endoplasmic reticulum | 2.4.1.17 | UGT1A1 or ENSG00000242366 | -
HMR_6664 | 9-cis-retinoate + NADPH + O2 -> 4-oxo-9-cis-retinoate + H+ + H2O + NADP+ | cytosol | 1.14.-.- | CYP26B1 | 12091498, 10823918
HMR_6668 | 4-oxo-9-cis-retinoate + UDP-glucuronate <-> 4-oxo-9-cis-retinoyl-beta-glucuronide + UDP | cytosol | 2.4.1.17 | UGT1A6 or UGT1A1 or ENSG00000242366 | 8295481
HMR_6665 | 9-cis-retinoate + NADPH + O2 -> 4-oxo-9-cis-retinoate + H+ + H2O + NADP+ | endoplasmic reticulum | 1.14.-.- | CYP26B1 | 12091498, 10823918
HMR_6669 | 4-oxo-9-cis-retinoate + UDP-glucuronate -> 4-oxo-9-cis-retinoyl-beta-glucuronide + UDP | endoplasmic reticulum | 2.4.1.17 | UGT1A6 or UGT1A1 or ENSG00000242366 | 8295481
HMR_6677 | 13-cis-retinal + H+ + NADPH + O2 -> 4-OH-13-cis-retinal + H2O + NADP+ | cytosol | 1.14.-.- | CYP26A1 | 9647871
HMR_6678 | 13-cis-retinal + H+ + NADPH + O2 -> 4-OH-13-cis-retinal + H2O + NADP+ | endoplasmic reticulum | 1.14.-.- | CYP26A1 | 9647871
HMR_6680 | 13-cis-retinoate + UDP-glucuronate -> 13-cis-retinoyl-beta-D-glucuronide + UDP | endoplasmic reticulum | 2.4.1.17 | UGT1A6 or UGT1A1 or ENSG00000242366 | 10702251
HMR_6682 | 13-cis-retinoate + H+ + NADPH + O2 -> 4-oxo-13-cis-retinoate + H2O + NADP+ | endoplasmic reticulum | 1.14.-.- | CYP26B1 | 12091498, 10823918
HMR_6692 | A2PE-H2 + FAD <-> A2PE + FADH2 | cytosol | - | - | -
HMR_6693 | A2PE + H2O <-> N-retinylidene-N-retinylethanolamine + phosphatidate-LD-PE pool | cytosol | - | - | -
HMR_8699 | 13-cis-retinal + H2O + NADP+ <-> 13-cis-retinoate + 2 H+ + NADPH | cytosol | - | - | -
HMR_6679 | 13-cis-retinoate + UDP-glucuronate -> 13-cis-retinoyl-glucuronide + UDP | cytosol | 2.4.1.17 | UGT1A6 or UGT1A1 or ENSG00000242366 | 10702251
HMR_6687 | 13-cis-retinoate + H+ + NADPH + O2 -> 5,8-epoxy-13-cis-retinoate + H2O + NADP+ | cytosol | 1.14.-.- | CYP26B1 | 11221542
HMR_8717 | 13-cis-retinoate + UDP-glucuronate -> 13-cis-retinoyl-glucuronide + UDP | endoplasmic reticulum | 2.4.1.17 | UGT1A1 or ENSG00000242366 | -

Subsystem: Retinol metabolism